ecoli_k12_genome (kshitijtandon/fisabio-gapseq-workshop): chorismate biosynthesis from 3-dehydroquinate
Organism: an organism or community that the file does not name
6 reactions and 6 genes.

reaction | equation | compartment | EC | gene rule | PMID
ATP:shikimate 3-phosphotransferase | ATP + Shikimate => H+ + ADP + 3-phosphoshikimate | cytosol | 2.7.1.71 | YP_026215.2 | -
Phosphoenolpyruvate:3-phosphoshikimate 5-O-(1-carboxyvinyl)-transferase | Phosphoenolpyruvate + 3-phosphoshikimate <=> Phosphate + 5-O--1-Carboxyvinyl-3-phosphoshikimate | cytosol | 2.5.1.19 | NP_415428.1 | -
5-O-(1-Carboxyvinyl)-3-phosphoshikimate phosphate-lyase (chorismate-forming) | 5-O--1-Carboxyvinyl-3-phosphoshikimate => Phosphate + Chorismate | cytosol | 4.2.3.5, 4.6.1.4 | NP_416832.1 | -
Shikimate:NADP+ 3-oxidoreductase | NADP + Shikimate <=> H+ + NADPH + 3-Dehydroshikimate | cytosol | 1.1.1.25 | NP_416207.1 or NP_417740.1 | -
Shikimate:NADP+ 5-oxidoreductase | NADP + Shikimate <=> H+ + NADPH + 5-Dehydroshikimate | cytosol | 1.1.1.25 | NP_417740.1 | -
3-Dehydroquinate hydro-lyase | 5-Dehydroquinate => H2O + 3-Dehydroshikimate | cytosol | 4.2.1.10 | NP_416208.1 | -